Biosynthesis of secondary metabolites - Faecalibacter bovis (part 1 of 2)
KEGG pathway fbo01110
Organism: Faecalibacter bovis (Prokaryotes > Bacteria > Bacteroidota > Faecalibacter)
Genes are placed on KEGG's reference pathway by orthology. The organism may not use every step.
Class: Pathway map

## Histidine biosynthesis, PRPP => histidine (module M00026, complete in this genome)
Step 1: 5-Phospho-alpha-D-ribose 1-diphosphate <=> 1-(5-Phospho-D-ribosyl)-ATP. 1-(5-Phospho-D-ribosyl)-ATP + Diphosphate <=> ATP + 5-Phospho-alpha-D-ribose 1-diphosphate (R01071, EC 2.4.2.17). Catalysed by ATP phosphoribosyltransferase: J9309_03575.
Step 2: 1-(5-Phospho-D-ribosyl)-ATP <=> Phosphoribosyl-AMP. 1-(5-Phospho-D-ribosyl)-ATP + H2O <=> Phosphoribosyl-AMP + Diphosphate (R04035, EC 3.6.1.31). Catalysed by phosphoribosyl-AMP cyclohydrolase / phosphoribosyl-ATP pyrophosphohydrolase: J9309_03615, hisE (J9309_07990).
Step 3: Phosphoribosyl-AMP <=> 5-(5-Phospho-D-ribosylaminoformimino)-1-(5-phosphoribosyl)-imidazole-4-carboxamide. Phosphoribosyl-AMP + H2O <=> 5-(5-Phospho-D-ribosylaminoformimino)-1-(5-phosphoribosyl)-imidazole-4-carboxamide (R04037, EC 3.5.4.19). Catalysed by phosphoribosyl-AMP cyclohydrolase / phosphoribosyl-ATP pyrophosphohydrolase: J9309_03615, hisE.
Step 4: 5-(5-Phospho-D-ribosylaminoformimino)-1-(5-phosphoribosyl)-imidazole-4-carboxamide <=> N-(5'-Phospho-D-1'-ribulosylformimino)-5-amino-1-(5''-phospho-D-ribosyl)-4-imidazolecarboxamide (R04640, EC 5.3.1.16). Catalysed by phosphoribosylformimino-5-aminoimidazole carboxamide ribotide isomerase: hisA (J9309_03600).
Step 5: N-(5'-Phospho-D-1'-ribulosylformimino)-5-amino-1-(5''-phospho-D-ribosyl)-4-imidazolecarboxamide <=> D-erythro-1-(Imidazol-4-yl)glycerol 3-phosphate. N-(5'-Phospho-D-1'-ribulosylformimino)-5-amino-1-(5''-phospho-D-ribosyl)-4-imidazolecarboxamide + L-Glutamine <=> D-erythro-1-(Imidazol-4-yl)glycerol 3-phosphate + 1-(5'-Phosphoribosyl)-5-amino-4-imidazolecarboxamide + L-Glutamate (R04558, EC 4.3.2.10). Catalysed by imidazole glycerol-phosphate synthase subunit HisF: hisF (J9309_03610); imidazole glycerol-phosphate synthase subunit HisH: hisH (J9309_03595).
Step 6: D-erythro-1-(Imidazol-4-yl)glycerol 3-phosphate <=> 3-(Imidazol-4-yl)-2-oxopropyl phosphate. D-erythro-1-(Imidazol-4-yl)glycerol 3-phosphate <=> 3-(Imidazol-4-yl)-2-oxopropyl phosphate + H2O (R03457, EC 4.2.1.19). Catalysed by imidazoleglycerol-phosphate dehydratase / histidinol-phosphatase: hisB (J9309_03590).
Step 7: 3-(Imidazol-4-yl)-2-oxopropyl phosphate <=> L-Histidinol phosphate. L-Histidinol phosphate + 2-Oxoglutarate <=> 3-(Imidazol-4-yl)-2-oxopropyl phosphate + L-Glutamate (R03243, EC 2.6.1.9). Catalysed by histidinol-phosphate aminotransferase: hisC (J9309_03585).
Step 8: L-Histidinol phosphate <=> L-Histidinol. L-Histidinol phosphate + H2O <=> L-Histidinol + Orthophosphate (R03013, EC 3.1.3.15). Catalysed by imidazoleglycerol-phosphate dehydratase / histidinol-phosphatase: hisB.
Step 9: L-Histidinol <=> L-Histidinal. L-Histidinol + NAD+ <=> L-Histidinal + NADH + H+ (R03012, EC 1.1.1.23). Catalysed by histidinol dehydrogenase: hisD (J9309_03580).
Step 10: L-Histidinal <=> L-Histidine. L-Histidinal + H2O + NAD+ <=> L-Histidine + NADH + H+ (R01163, EC 1.1.1.23). Catalysed by histidinol dehydrogenase: hisD.

## Heme biosynthesis, plants and bacteria, glutamate => heme (module M00121, complete in this genome)
Step 1: L-Glutamate <=> L-Glutamyl-tRNA(Glu). tRNA(Glu) + L-Glutamate + ATP <=> L-Glutamyl-tRNA(Glu) + Diphosphate + AMP (R05578, EC 6.1.1.17). Catalysed by glutamyl-tRNA synthetase: J9309_05295.
Step 2: L-Glutamyl-tRNA(Glu) <=> (S)-4-Amino-5-oxopentanoate. L-Glutamyl-tRNA(Glu) + NADPH + H+ <=> (S)-4-Amino-5-oxopentanoate + tRNA(Glu) + NADP+ (R04109, EC 1.2.1.70). Catalysed by glutamyl-tRNA reductase: hemA (J9309_01130).
Step 3: (S)-4-Amino-5-oxopentanoate <=> 5-Aminolevulinate. 5-Aminolevulinate <=> (S)-4-Amino-5-oxopentanoate (R02272, EC 5.4.3.8). Catalysed by glutamate-1-semialdehyde 2,1-aminomutase: hemL (J9309_12355).
Step 4: 5-Aminolevulinate <=> Porphobilinogen. 2 5-Aminolevulinate <=> Porphobilinogen + 2 H2O (R00036, EC 4.2.1.24). Catalysed by porphobilinogen synthase: hemB (J9309_12325).
Step 5: Porphobilinogen <=> Hydroxymethylbilane. 4 Porphobilinogen + H2O <=> Hydroxymethylbilane + 4 Ammonia (R00084, EC 2.5.1.61). Catalysed by hydroxymethylbilane synthase: hemC (J9309_01125).
Step 6: Hydroxymethylbilane <=> Uroporphyrinogen III. Hydroxymethylbilane <=> Uroporphyrinogen III + H2O (R03165, EC 4.2.1.75). Catalysed by uroporphyrinogen-III synthase: J9309_01120, J9309_04170.
Step 7: Uroporphyrinogen III <=> Coproporphyrinogen III. Uroporphyrinogen III <=> Coproporphyrinogen III + 4 CO2 (R03197, EC 4.1.1.37). Catalysed by uroporphyrinogen decarboxylase: hemE (J9309_01115).
Step 8: Coproporphyrinogen III <=> Protoporphyrinogen IX. Coproporphyrinogen III + Oxygen <=> Protoporphyrinogen IX + 2 CO2 + 2 H2O (R03220, EC 1.3.3.3). Catalysed by coproporphyrinogen III oxidase: hemF (J9309_00470). Alternatively: Coproporphyrinogen III + 2 S-Adenosyl-L-methionine <=> Protoporphyrinogen IX + 2 CO2 + 2 L-Methionine + 2 5'-Deoxyadenosine (R06895, EC 1.3.98.3). Catalysed by oxygen-independent coproporphyrinogen III oxidase: hemN (J9309_02175).
Step 9: Protoporphyrinogen IX => Protoporphyrin. Protoporphyrinogen IX + 3 Acceptor <=> Protoporphyrin + 3 Reduced acceptor (R12605, EC 1.3.99.-). Catalysed by protoporphyrinogen IX oxidase: J9309_07510.
Step 10: Protoporphyrin <=> Heme. Protoporphyrin + Fe2+ <=> Heme + 2 H+ (R00310, EC 4.98.1.1). Catalysed by protoporphyrin/coproporphyrin ferrochelatase: hemH (J9309_01225).

## Lysine biosynthesis, DAP aminotransferase pathway, aspartate => lysine (module M00527, complete in this genome)
Step 1: L-Aspartate <=> 4-Phospho-L-aspartate. ATP + L-Aspartate <=> ADP + 4-Phospho-L-aspartate (R00480, EC 2.7.2.4). Catalysed by aspartate kinase: J9309_04290.
Step 2: 4-Phospho-L-aspartate <=> L-Aspartate 4-semialdehyde. L-Aspartate 4-semialdehyde + Orthophosphate + NADP+ <=> 4-Phospho-L-aspartate + NADPH + H+ (R02291, EC 1.2.1.11). Catalysed by aspartate-semialdehyde dehydrogenase: J9309_04860.
Step 3: L-Aspartate 4-semialdehyde <=> (2S,4S)-4-Hydroxy-2,3,4,5-tetrahydrodipicolinate. L-Aspartate 4-semialdehyde + Pyruvate <=> (2S,4S)-4-Hydroxy-2,3,4,5-tetrahydrodipicolinate + H2O (R10147, EC 4.3.3.7). Catalysed by 4-hydroxy-tetrahydrodipicolinate synthase: J9309_11920.
Step 4: (2S,4S)-4-Hydroxy-2,3,4,5-tetrahydrodipicolinate <=> 2,3,4,5-Tetrahydrodipicolinate. 2,3,4,5-Tetrahydrodipicolinate + NAD+ + H2O <=> (2S,4S)-4-Hydroxy-2,3,4,5-tetrahydrodipicolinate + NADH + H+ (R04198, EC 1.17.1.8). Catalysed by 4-hydroxy-tetrahydrodipicolinate reductase: dapB (J9309_12150). Alternatively: 2,3,4,5-Tetrahydrodipicolinate + NADP+ + H2O <=> (2S,4S)-4-Hydroxy-2,3,4,5-tetrahydrodipicolinate + NADPH + H+ (R04199, EC 1.17.1.8). Catalysed by 4-hydroxy-tetrahydrodipicolinate reductase: dapB.
Step 5: 2,3,4,5-Tetrahydrodipicolinate <=> LL-2,6-Diaminoheptanedioate. LL-2,6-Diaminoheptanedioate + 2-Oxoglutarate <=> 2,3,4,5-Tetrahydrodipicolinate + L-Glutamate + H2O (R07613, EC 2.6.1.83). Catalysed by LL-diaminopimelate aminotransferase: J9309_05925.
Step 6: LL-2,6-Diaminoheptanedioate <=> meso-2,6-Diaminoheptanedioate (R02735, EC 5.1.1.7). Catalysed by diaminopimelate epimerase: J9309_06860.
Step 7: meso-2,6-Diaminoheptanedioate <=> L-Lysine. meso-2,6-Diaminoheptanedioate <=> L-Lysine + CO2 (R00451, EC 4.1.1.20). Catalysed by diaminopimelate decarboxylase: lysA (J9309_08340).

## Tryptophan biosynthesis, chorismate => tryptophan (module M00023, complete in this genome)
Step 1: Chorismate <=> Anthranilate. Chorismate + Ammonia <=> Anthranilate + Pyruvate + H2O (R00985, EC 4.1.3.27). Catalysed by anthranilate synthase component I: J9309_03910; anthranilate synthase component II: J9309_03915. Alternatively: Chorismate + L-Glutamine <=> Anthranilate + Pyruvate + L-Glutamate (R00986, EC 4.1.3.27). Catalysed by anthranilate synthase component I: J9309_03910; anthranilate synthase component II: J9309_03915.
Step 2: Anthranilate <=> N-(5-Phospho-D-ribosyl)anthranilate. N-(5-Phospho-D-ribosyl)anthranilate + Diphosphate <=> Anthranilate + 5-Phospho-alpha-D-ribose 1-diphosphate (R01073, EC 2.4.2.18). Catalysed by anthranilate phosphoribosyltransferase: trpD (J9309_03920).
Step 3: N-(5-Phospho-D-ribosyl)anthranilate <=> 1-(2-Carboxyphenylamino)-1-deoxy-D-ribulose 5-phosphate (R03509, EC 5.3.1.24). Catalysed by phosphoribosylanthranilate isomerase: J9309_03930.
Step 4: 1-(2-Carboxyphenylamino)-1-deoxy-D-ribulose 5-phosphate <=> Indoleglycerol phosphate. 1-(2-Carboxyphenylamino)-1-deoxy-D-ribulose 5-phosphate <=> Indoleglycerol phosphate + CO2 + H2O (R03508, EC 4.1.1.48). Catalysed by indole-3-glycerol phosphate synthase: trpC (J9309_03925).
Step 5: Indoleglycerol phosphate <=> L-Tryptophan. L-Serine + Indoleglycerol phosphate <=> L-Tryptophan + D-Glyceraldehyde 3-phosphate + H2O (R02722, EC 4.2.1.20). Catalysed by tryptophan synthase alpha chain: J9309_03820; tryptophan synthase beta chain: trpB (J9309_03935).

## Pantothenate biosynthesis, valine/L-aspartate => pantothenate (module M00119, complete in this genome)
Step 1: L-Valine <=> 3-Methyl-2-oxobutanoic acid. L-Valine + 2-Oxoglutarate <=> 3-Methyl-2-oxobutanoic acid + L-Glutamate (R01214, EC 2.6.1.42). Catalysed by branched-chain amino acid aminotransferase: J9309_07920, J9309_11095.
Step 2: 3-Methyl-2-oxobutanoic acid <=> 2-Dehydropantoate. 5,10-Methylenetetrahydrofolate + 3-Methyl-2-oxobutanoic acid + H2O <=> Tetrahydrofolate + 2-Dehydropantoate (R01226, EC 2.1.2.11). Catalysed by 3-methyl-2-oxobutanoate hydroxymethyltransferase: panB (J9309_06910).
Step 3: 2-Dehydropantoate <=> (R)-Pantoate. (R)-Pantoate + NADP+ <=> 2-Dehydropantoate + NADPH + H+ (R02472, EC 1.1.1.169). Catalysed by 2-dehydropantoate 2-reductase: J9309_03950.
Step 4: New starting compound: L-Aspartate <=> beta-Alanine. L-Aspartate <=> beta-Alanine + CO2 (R00489, EC 4.1.1.11). Catalysed by aspartate 1-decarboxylase: J9309_05135.
Step 5: (R)-Pantoate + beta-Alanine <=> Pantothenate. ATP + (R)-Pantoate + beta-Alanine <=> AMP + Diphosphate + Pantothenate (R02473, EC 6.3.2.1). Catalysed by pantoate--beta-alanine ligase: J9309_05140.

## dTDP-L-Rha biosynthesis, Glc-1P => dTDP-L-Rha (module M00793, complete in this genome)
Step 1: D-Glucose 1-phosphate <=> dTDP-glucose. dTTP + D-Glucose 1-phosphate <=> Diphosphate + dTDP-glucose (R02328, EC 2.7.7.24). Catalysed by glucose-1-phosphate thymidylyltransferase: J9309_04575, rfbA (J9309_06920).
Step 2: dTDP-glucose <=> dTDP-4-oxo-6-deoxy-D-glucose. dTDP-glucose <=> dTDP-4-oxo-6-deoxy-D-glucose + H2O (R06513, EC 4.2.1.46). Catalysed by dTDP-glucose 4,6-dehydratase: rfbB (J9309_06915).
Step 3: dTDP-4-oxo-6-deoxy-D-glucose <=> dTDP-4-dehydro-beta-L-rhamnose (R06514, EC 5.1.3.13). Catalysed by dTDP-4-dehydrorhamnose 3,5-epimerase: rfbC (J9309_04465).
Step 4: dTDP-4-dehydro-beta-L-rhamnose <=> dTDP-L-rhamnose. dTDP-L-rhamnose + NADP+ <=> dTDP-4-dehydro-beta-L-rhamnose + NADPH + H+ (R02777, EC 1.1.1.133). Catalysed by dTDP-4-dehydrorhamnose reductase: rfbD (J9309_04460).

## C10-C20 isoprenoid biosynthesis, bacteria (module M00364, complete in this genome)
Step 1: Dimethylallyl diphosphate + Isopentenyl diphosphate <=> Geranyl diphosphate. Dimethylallyl diphosphate + Isopentenyl diphosphate <=> Diphosphate + Geranyl diphosphate (R01658, EC 2.5.1.1). Catalysed by geranylgeranyl diphosphate synthase, type II: J9309_10620.
Step 2: Geranyl diphosphate + Isopentenyl diphosphate <=> trans,trans-Farnesyl diphosphate. Geranyl diphosphate + Isopentenyl diphosphate <=> Diphosphate + trans,trans-Farnesyl diphosphate (R02003, EC 2.5.1.10). Catalysed by geranylgeranyl diphosphate synthase, type II: J9309_10620.
Step 3: trans,trans-Farnesyl diphosphate + Isopentenyl diphosphate <=> Geranylgeranyl diphosphate. trans,trans-Farnesyl diphosphate + Isopentenyl diphosphate <=> Diphosphate + Geranylgeranyl diphosphate (R02061, EC 2.5.1.29). Catalysed by geranylgeranyl diphosphate synthase, type II: J9309_10620.

## Cysteine biosynthesis, serine => cysteine (module M00021, complete in this genome)
Step 1: L-Serine <=> O-Acetyl-L-serine. L-Serine + Acetyl-CoA <=> O-Acetyl-L-serine + CoA (R00586, EC 2.3.1.30). Catalysed by serine O-acetyltransferase: J9309_05850, J9309_07110.
Step 2: O-Acetyl-L-serine + Hydrogen sulfide <=> L-Cysteine. O-Acetyl-L-serine + Hydrogen sulfide <=> L-Cysteine + Acetate (R00897, EC 2.5.1.47). Catalysed by cysteine synthase: cysK (J9309_05845).

## Riboflavin biosynthesis, plants and bacteria, GTP => riboflavin/FMN/FAD (module M00125, partly present)
Step 1: GTP <=> 2,5-Diamino-6-(5-phospho-D-ribosylamino)pyrimidin-4(3H)-one. GTP + 4 H2O <=> Formate + 2,5-Diamino-6-(5-phospho-D-ribosylamino)pyrimidin-4(3H)-one + 2 Orthophosphate (R00425, EC 3.5.4.25). Catalysed by 3,4-dihydroxy 2-butanone 4-phosphate synthase / GTP cyclohydrolase II: ribB (J9309_02800).
Step 2: 2,5-Diamino-6-(5-phospho-D-ribosylamino)pyrimidin-4(3H)-one <=> 5-Amino-6-(5'-phosphoribosylamino)uracil. 2,5-Diamino-6-(5-phospho-D-ribosylamino)pyrimidin-4(3H)-one + H2O <=> 5-Amino-6-(5'-phosphoribosylamino)uracil + Ammonia (R03459, EC 3.5.4.26). Catalysed by diaminohydroxyphosphoribosylaminopyrimidine deaminase / 5-amino-6-(5-phosphoribosylamino)uracil reductase: ribD (J9309_13275).
Step 3: 5-Amino-6-(5'-phosphoribosylamino)uracil <=> 5-Amino-6-(5'-phospho-D-ribitylamino)uracil. 5-Amino-6-(5'-phospho-D-ribitylamino)uracil + NADP+ <=> 5-Amino-6-(5'-phosphoribosylamino)uracil + NADPH + H+ (R03458, EC 1.1.1.193). Catalysed by diaminohydroxyphosphoribosylaminopyrimidine deaminase / 5-amino-6-(5-phosphoribosylamino)uracil reductase: ribD.
Step 4: 5-Amino-6-(5'-phospho-D-ribitylamino)uracil <=> 5-Amino-6-(1-D-ribitylamino)uracil. Reaction R07280. No gene is listed for this step.
Step 5: New starting compound: D-Ribulose 5-phosphate <=> L-3,4-Dihydroxybutan-2-one 4-phosphate. D-Ribulose 5-phosphate <=> L-3,4-Dihydroxybutan-2-one 4-phosphate + Formate (R07281, EC 4.1.99.12). Catalysed by 3,4-dihydroxy 2-butanone 4-phosphate synthase / GTP cyclohydrolase II: ribB.
Step 6: 5-Amino-6-(1-D-ribitylamino)uracil + L-3,4-Dihydroxybutan-2-one 4-phosphate <=> 6,7-Dimethyl-8-(D-ribityl)lumazine. 5-Amino-6-(1-D-ribitylamino)uracil + L-3,4-Dihydroxybutan-2-one 4-phosphate <=> 6,7-Dimethyl-8-(D-ribityl)lumazine + 2 H2O + Orthophosphate (R04457, EC 2.5.1.78). Catalysed by 6,7-dimethyl-8-ribityllumazine synthase: J9309_06520.
Step 7: 6,7-Dimethyl-8-(D-ribityl)lumazine <=> Riboflavin. 2 6,7-Dimethyl-8-(D-ribityl)lumazine <=> Riboflavin + 5-Amino-6-(1-D-ribitylamino)uracil (R00066, EC 2.5.1.9). Catalysed by riboflavin synthase: J9309_05160.
Step 8: Riboflavin <=> FMN. ATP + Riboflavin <=> ADP + FMN (R00549, EC 2.7.1.26). Catalysed by riboflavin kinase / FMN adenylyltransferase: J9309_04840.
Step 9: FMN <=> FAD. ATP + FMN <=> Diphosphate + FAD (R00161, EC 2.7.7.2). Catalysed by riboflavin kinase / FMN adenylyltransferase: J9309_04840.

## Menaquinone biosynthesis, chorismate (+ polyprenyl-PP) => menaquinol (module M00116, partly present)
Step 1: Chorismate <=> Isochorismate (R01717, EC 5.4.4.2). Catalysed by isochorismate synthase: J9309_09260.
Step 2: Isochorismate <=> 2-Succinyl-5-enolpyruvyl-6-hydroxy-3-cyclohexene-1-carboxylate. Isochorismate + 2-Oxoglutarate <=> 2-Succinyl-5-enolpyruvyl-6-hydroxy-3-cyclohexene-1-carboxylate + CO2 (R08165, EC 2.2.1.9). Catalysed by 2-succinyl-5-enolpyruvyl-6-hydroxy-3-cyclohexene-1-carboxylate synthase: menD (J9309_12790).
Step 3: 2-Succinyl-5-enolpyruvyl-6-hydroxy-3-cyclohexene-1-carboxylate <=> (1R,6R)-6-Hydroxy-2-succinylcyclohexa-2,4-diene-1-carboxylate. Reaction R08166. No gene is listed for this step.
Step 4: (1R,6R)-6-Hydroxy-2-succinylcyclohexa-2,4-diene-1-carboxylate <=> 2-Succinylbenzoate. Reaction R04031. No gene is listed for this step.
Step 5: 2-Succinylbenzoate <=> 2-Succinylbenzoyl-CoA. ATP + 2-Succinylbenzoate + CoA <=> AMP + Diphosphate + 2-Succinylbenzoyl-CoA (R04030, EC 6.2.1.26). Catalysed by o-succinylbenzoate---CoA ligase: J9309_05800, J9309_08485.
Step 6: 2-Succinylbenzoyl-CoA <=> 1,4-Dihydroxy-2-naphthoyl-CoA. 2-Succinylbenzoyl-CoA <=> 1,4-Dihydroxy-2-naphthoyl-CoA + H2O (R07263, EC 4.1.3.36). Catalysed by naphthoate synthase: J9309_00315.
Step 7: 1,4-Dihydroxy-2-naphthoyl-CoA <=> 1,4-Dihydroxy-2-naphthoate. 1,4-Dihydroxy-2-naphthoyl-CoA + H2O <=> 1,4-Dihydroxy-2-naphthoate + CoA (R07262, EC 3.1.2.28). Catalysed by 1,4-dihydroxy-2-naphthoyl-CoA hydrolase: J9309_09255.
Step 8: 1,4-Dihydroxy-2-naphthoate + all-trans-Polyprenyl diphosphate <=> Demethylmenaquinol. all-trans-Polyprenyl diphosphate + 1,4-Dihydroxy-2-naphthoate <=> Demethylmenaquinol + Diphosphate + CO2 (R10757, EC 2.5.1.74). Catalysed by 1,4-dihydroxy-2-naphthoate polyprenyltransferase: menA (J9309_00275).
Step 9: Demethylmenaquinol <=> Menaquinol. Demethylmenaquinol + S-Adenosyl-L-methionine <=> Menaquinol + S-Adenosyl-L-homocysteine (R09736, EC 2.1.1.163). Catalysed by demethylmenaquinone methyltransferase / 2-methoxy-6-polyprenyl-1,4-benzoquinol methylase: ubiE (J9309_01190).

## Shikimate pathway, phosphoenolpyruvate + erythrose-4P => chorismate (module M00022, partly present)
Step 1: Phosphoenolpyruvate + D-Erythrose 4-phosphate <=> 2-Dehydro-3-deoxy-D-arabino-heptonate 7-phosphate. Reaction R01826. No gene is listed for this step.
Step 2: 2-Dehydro-3-deoxy-D-arabino-heptonate 7-phosphate <=> 3-Dehydroquinate. 2-Dehydro-3-deoxy-D-arabino-heptonate 7-phosphate <=> 3-Dehydroquinate + Orthophosphate (R03083, EC 4.2.3.4). Catalysed by 3-dehydroquinate synthase: aroB (J9309_08425).
Step 3: 3-Dehydroquinate <=> 3-Dehydroshikimate. 3-Dehydroquinate <=> 3-Dehydroshikimate + H2O (R03084, EC 4.2.1.10). Catalysed by 3-dehydroquinate dehydratase II: J9309_02625.
Step 4: 3-Dehydroshikimate <=> Shikimate. Reaction R02413. No gene is listed for this step.
Step 5: Shikimate <=> Shikimate 3-phosphate. ATP + Shikimate <=> ADP + Shikimate 3-phosphate (R02412, EC 2.7.1.71). Catalysed by shikimate kinase: J9309_09070.
Step 6: Shikimate 3-phosphate <=> 5-O-(1-Carboxyvinyl)-3-phosphoshikimate. Phosphoenolpyruvate + Shikimate 3-phosphate <=> Orthophosphate + 5-O-(1-Carboxyvinyl)-3-phosphoshikimate (R03460, EC 2.5.1.19). Catalysed by 3-phosphoshikimate 1-carboxyvinyltransferase: J9309_05865.
Step 7: 5-O-(1-Carboxyvinyl)-3-phosphoshikimate <=> Chorismate. 5-O-(1-Carboxyvinyl)-3-phosphoshikimate <=> Chorismate + Orthophosphate (R01714, EC 4.2.3.5). Catalysed by chorismate synthase: aroC (J9309_01205).

## C5 isoprenoid biosynthesis, mevalonate pathway (module M00095, partly present)
Step 1: Acetyl-CoA <=> Acetoacetyl-CoA. 2 Acetyl-CoA <=> CoA + Acetoacetyl-CoA (R00238, EC 2.3.1.16, 2.3.1.9). Catalysed by acetyl-CoA C-acetyltransferase: J9309_00500, J9309_08840; acetyl-CoA acyltransferase: J9309_07820.
Step 2: Acetoacetyl-CoA + Acetyl-CoA <=> (S)-3-Hydroxy-3-methylglutaryl-CoA. (S)-3-Hydroxy-3-methylglutaryl-CoA + CoA <=> Acetyl-CoA + H2O + Acetoacetyl-CoA (R01978, EC 2.3.3.10). Catalysed by hydroxymethylglutaryl-CoA synthase: J9309_05490.
Step 3: (S)-3-Hydroxy-3-methylglutaryl-CoA <=> (R)-Mevalonate. Reaction R02082. No gene is listed for this step.
Step 4: (R)-Mevalonate <=> (R)-5-Phosphomevalonate. ATP + (R)-Mevalonate <=> ADP + (R)-5-Phosphomevalonate (R02245, EC 2.7.1.36). Catalysed by mevalonate kinase: J9309_04505.
Step 5: (R)-5-Phosphomevalonate <=> (R)-5-Diphosphomevalonate. Reaction R03245. No gene is listed for this step.
Step 6: (R)-5-Diphosphomevalonate <=> Isopentenyl diphosphate. ATP + (R)-5-Diphosphomevalonate <=> ADP + Orthophosphate + Isopentenyl diphosphate + CO2 (R01121, EC 4.1.1.33). Catalysed by diphosphomevalonate decarboxylase: J9309_03850.
Step 7: Isopentenyl diphosphate <=> Dimethylallyl diphosphate (R01123, EC 5.3.3.2). Catalysed by isopentenyl-diphosphate Delta-isomerase: idi (J9309_02025).

## Threonine biosynthesis, aspartate => homoserine => threonine (module M00018, partly present)
Step 1: L-Aspartate <=> 4-Phospho-L-aspartate. Reaction R00480 (J9309_04290), as in step 1 of module M00527.
Step 2: 4-Phospho-L-aspartate <=> L-Aspartate 4-semialdehyde. Reaction R02291 (J9309_04860), as in step 2 of module M00527.
Step 3: L-Aspartate 4-semialdehyde <=> L-Homoserine. L-Homoserine + NAD+ <=> L-Aspartate 4-semialdehyde + NADH + H+ (R01773, EC 1.1.1.3). Catalysed by homoserine dehydrogenase: J9309_11505. Alternatively: L-Homoserine + NADP+ <=> L-Aspartate 4-semialdehyde + NADPH + H+ (R01775, EC 1.1.1.3). Catalysed by homoserine dehydrogenase: J9309_11505.
Step 4: L-Homoserine <=> O-Phospho-L-homoserine. Reaction R01771. No gene is listed for this step.
Step 5: O-Phospho-L-homoserine <=> L-Threonine. Reaction R01466. No gene is listed for this step.

## Ornithine-ammonia cycle (module M00978, partly present)
Step 1: Ammonia <=> L-Glutamine. ATP + L-Glutamate + Ammonia <=> ADP + Orthophosphate + L-Glutamine (R00253, EC 6.3.1.2). Catalysed by glutamine synthetase: J9309_02300.
Step 2: L-Glutamine <=> Carbamoyl phosphate. 2 ATP + L-Glutamine + HCO3- + H2O <=> 2 ADP + Orthophosphate + L-Glutamate + Carbamoyl phosphate (R00575, EC 6.3.5.5). Catalysed by carbamoyl-phosphate synthase large subunit: J9309_04660, carB (J9309_07595); carbamoyl-phosphate synthase small subunit: carA (J9309_07600).
Step 3: Carbamoyl phosphate <=> L-Citrulline. Reaction R01398. No gene is listed for this step.
Step 4: L-Citrulline <=> N-(L-Arginino)succinate. ATP + L-Citrulline + L-Aspartate <=> AMP + Diphosphate + N-(L-Arginino)succinate (R01954, EC 6.3.4.5). Catalysed by argininosuccinate synthase: argG (J9309_07615).
Step 5: N-(L-Arginino)succinate <=> L-Arginine. N-(L-Arginino)succinate <=> Fumarate + L-Arginine (R01086, EC 4.3.2.1). Catalysed by argininosuccinate lyase: argH (J9309_04275).
Step 6: L-Arginine <=> CO2 + Ammonia. Reaction R13308. No gene is listed for this step.

## Phenylalanine biosynthesis, chorismate => phenylpyruvate => phenylalanine (module M00024, partly present)
Step 1: Chorismate <=> Prephenate (R01715, EC 5.4.99.5). Catalysed by chorismate mutase: J9309_05915.
Step 2: Prephenate <=> Phenylpyruvate. Prephenate <=> Phenylpyruvate + H2O + CO2 (R01373, EC 4.2.1.51). Catalysed by prephenate dehydratase: J9309_05930.
Step 3: Phenylpyruvate <=> L-Phenylalanine. L-Phenylalanine + 2-Oxoglutarate <=> Phenylpyruvate + L-Glutamate (R00694, EC 2.6.1.1, 2.6.1.9). Catalysed by aspartate aminotransferase: J9309_03030, J9309_10000; histidinol-phosphate aminotransferase: hisC.

## Zeaxanthin biosynthesis, lycopene => beta-carotene => zeaxanthin (module M01045, partly present)
Step 1: Lycopene <=> gamma-Carotene. Reaction R05341. No gene is listed for this step.
Step 2: gamma-Carotene <=> beta-Carotene. Reaction R03824. No gene is listed for this step.
Step 3: beta-Carotene <=> beta-Cryptoxanthin. beta-Carotene + 2 Reduced ferredoxin + H+ + Oxygen <=> beta-Cryptoxanthin + 2 Oxidized ferredoxin + H2O (R07558, EC 1.14.15.24). Catalysed by beta-carotene 3-hydroxylase: J9309_10830.
Step 4: beta-Cryptoxanthin <=> Zeaxanthin. beta-Cryptoxanthin + 2 Reduced ferredoxin + H+ + Oxygen <=> Zeaxanthin + 2 Oxidized ferredoxin + H2O (R07559, EC 1.14.15.24). Catalysed by beta-carotene 3-hydroxylase: J9309_10830.

## Further reactions
  3-Oxo-OPC8-CoA <=> OPC6-CoA. OPC6-CoA + Acetyl-CoA <=> CoA + 3-Oxo-OPC8-CoA (R07891, EC 2.3.1.16). Catalysed by acetyl-CoA acyltransferase: J9309_07820.
  3-Oxo-OPC6-CoA <=> OPC4-CoA. OPC4-CoA + Acetyl-CoA <=> CoA + 3-Oxo-OPC6-CoA (R07895, EC 2.3.1.16). Catalysed by acetyl-CoA acyltransferase: J9309_07820.
  3-Oxo-OPC4-CoA <=> (+)-7-Isojasmonic acid CoA. (+)-7-Isojasmonic acid CoA + Acetyl-CoA <=> CoA + 3-Oxo-OPC4-CoA (R07899, EC 2.3.1.16). Catalysed by acetyl-CoA acyltransferase: J9309_07820.
  15-cis-Phytoene <=> all-trans-Phytofluene. 15-cis-Phytoene + Acceptor <=> all-trans-Phytofluene + Reduced acceptor (R09692, EC 1.3.99.28, 1.3.99.29, 1.3.99.31). Catalysed by phytoene desaturase: crtI (J9309_10815).
  all-trans-Phytofluene <=> all-trans-zeta-Carotene. all-trans-Phytofluene + Acceptor <=> all-trans-zeta-Carotene + Reduced acceptor (R04787, EC 1.3.99.28, 1.3.99.29, 1.3.99.31). Catalysed by phytoene desaturase: crtI.
  all-trans-zeta-Carotene <=> all-trans-Neurosporene. all-trans-zeta-Carotene + Reduced acceptor + Oxygen <=> all-trans-Neurosporene + 2 H2O + Acceptor (R04798, EC 1.3.99.26, 1.3.99.28, 1.3.99.31). Catalysed by phytoene desaturase: crtI.
  all-trans-Neurosporene <=> Lycopene. all-trans-Neurosporene + Reduced acceptor + Oxygen <=> Lycopene + Acceptor + 2 H2O (R04800, EC 1.3.99.26, 1.3.99.31). Catalysed by phytoene desaturase: crtI.
  (S)-3-Hydroxy-3-methylglutaryl-CoA <=> (R)-Mevalonate. (R)-Mevalonate + CoA + 2 NAD+ <=> (S)-3-Hydroxy-3-methylglutaryl-CoA + 2 NADH + 2 H+ (R02081, EC 1.1.1.88). Catalysed by hydroxymethylglutaryl-CoA reductase: J9309_05725.
  (S)-3-Methyl-2-oxopentanoic acid <=> L-Isoleucine. L-Isoleucine + 2-Oxoglutarate <=> (S)-3-Methyl-2-oxopentanoic acid + L-Glutamate (R02199, EC 2.6.1.42). Catalysed by branched-chain amino acid aminotransferase: J9309_07920, J9309_11095.
  Hydrogen peroxide <=> Oxygen. 2 Hydrogen peroxide <=> Oxygen + 2 H2O (R00009, EC 1.11.1.6). Catalysed by catalase: J9309_11660, J9309_12470.
  Glycine <=> L-Serine. 5,10-Methylenetetrahydrofolate + Glycine + H2O <=> Tetrahydrofolate + L-Serine (R00945, EC 2.1.2.1). Catalysed by glycine hydroxymethyltransferase: J9309_03255.
  Hydroxypyruvate <=> D-Glycerate. D-Glycerate + NAD+ <=> Hydroxypyruvate + NADH + H+ (R01388, EC 1.1.1.81). Catalysed by glyoxylate/hydroxypyruvate reductase: J9309_12920.
  Hydroxypyruvate <=> D-Glycerate. D-Glycerate + NADP+ <=> Hydroxypyruvate + NADPH + H+ (R01392, EC 1.1.1.79, 1.1.1.81). Catalysed by glyoxylate/hydroxypyruvate reductase: J9309_12920.
  Glycine <=> Ammonia. Glycine + Tetrahydrofolate + NAD+ <=> 5,10-Methylenetetrahydrofolate + Ammonia + CO2 + NADH + H+ (R01221, EC 1.4.1.27). Catalysed by glycine cleavage system P protein (glycine dehydrogenase): gcvP (J9309_07985); dihydrolipoyl dehydrogenase: lpdA (J9309_10680), lpdA (J9309_10755); glycine cleavage system T protein (aminomethyltransferase): gcvT (J9309_01995); glycine cleavage system H protein: gcvH (J9309_03495).
  2-Methoxy-6-all-trans-polyprenyl-1,4-benzoquinol <=> 5-Methoxy-2-methyl-3-(all-trans-polyprenyl)benzene-1,4-diol. S-Adenosyl-L-methionine + 2-Methoxy-6-all-trans-polyprenyl-1,4-benzoquinol <=> S-Adenosyl-L-homocysteine + 5-Methoxy-2-methyl-3-(all-trans-polyprenyl)benzene-1,4-diol (R09737, EC 2.1.1.201). Catalysed by demethylmenaquinone methyltransferase / 2-methoxy-6-polyprenyl-1,4-benzoquinol methylase: ubiE.
  3,4-Dihydroxy-L-phenylalanine <=> 4,5-seco-Dopa. 3,4-Dihydroxy-L-phenylalanine + Oxygen <=> 4,5-seco-Dopa (R08836, EC 1.13.11.-). Catalysed by 4,5-DOPA dioxygenase extradiol: ygiD (J9309_03390).
  D-Fructose 6-phosphate <=> D-Mannose 6-phosphate. D-Mannose 6-phosphate <=> D-Fructose 6-phosphate (R00772, EC 5.3.1.8). Catalysed by mannose-6-phosphate isomerase: J9309_05245.
  D-Mannose 6-phosphate <=> D-Mannose 1-phosphate (R01818, EC 5.4.2.8). Catalysed by phosphomannomutase: glmM (J9309_07180).
  D-Mannose 1-phosphate <=> GDP-mannose. GTP + D-Mannose 1-phosphate <=> Diphosphate + GDP-mannose (R00885, EC 2.7.7.13). Catalysed by mannose-1-phosphate guanylyltransferase: J9309_04760, J9309_06490.
  D-Glyceraldehyde 3-phosphate + Pyruvate <=> 1-Deoxy-D-xylulose 5-phosphate. Pyruvate + D-Glyceraldehyde 3-phosphate <=> 1-Deoxy-D-xylulose 5-phosphate + CO2 (R05636, EC 2.2.1.7). Catalysed by 1-deoxy-D-xylulose-5-phosphate synthase: J9309_04150.
  Anthraniloyl-CoA <=> 2-Methylquinolin-4-ol. Anthraniloyl-CoA + 2 Malonyl-CoA <=> 2-Methylquinolin-4-ol + 3 CO2 + 3 CoA (R12049, EC 2.3.1.-). Catalysed by acyl carrier protein: J9309_05185.
  Indoleglycerol phosphate <=> Indole. Indoleglycerol phosphate <=> Indole + D-Glyceraldehyde 3-phosphate (R02340, EC 4.2.1.20). Catalysed by tryptophan synthase alpha chain: J9309_03820; tryptophan synthase beta chain: trpB.
  L-Methionine <=> S-Adenosyl-L-methionine. Orthophosphate + Diphosphate + S-Adenosyl-L-methionine <=> ATP + L-Methionine + H2O (R00177, EC 2.5.1.6). Catalysed by S-adenosylmethionine synthetase: metK (J9309_12775).
  Acetyl-CoA + Oxaloacetate <=> Citrate. Citrate + CoA <=> Acetyl-CoA + H2O + Oxaloacetate (R00351, EC 2.3.3.1). Catalysed by citrate synthase: J9309_07965.
  Citrate <=> cis-Aconitate. Citrate <=> cis-Aconitate + H2O (R01325, EC 4.2.1.3). Catalysed by aconitate hydratase 2 / 2-methylisocitrate dehydratase: J9309_04270; aconitate hydratase A / 2-methylisocitrate dehydratase: J9309_04265.
  cis-Aconitate <=> Isocitrate. Isocitrate <=> cis-Aconitate + H2O (R01900, EC 4.2.1.3). Catalysed by aconitate hydratase 2 / 2-methylisocitrate dehydratase: J9309_04270; aconitate hydratase A / 2-methylisocitrate dehydratase: J9309_04265.
  ADP-glucose <=> Amylose. ADP-glucose + Amylose <=> ADP + Amylose (R02421, EC 2.4.1.21). Catalysed by starch synthase: J9309_05145.
